One subsystem of AGORA2 Campylobacter coli Z163, a genome-scale metabolic model of Campylobacter coli Z163, version 2.01: 138 reactions and 35 genes.

1. S-adenosylhomocysteine nucleosidase, EC 3.2.2.9
   S-Adenosyl-L-homocysteine + H2O -> Adenine + S-Ribosyl-L-homocysteine  (cytosol)

2. 14-methyl-hexa-decanoyl-ACP[acyl-carrier-protein] transferase, EC 2.3.1.180
   14-methyl-hexa-decanoyl-ACP + CoA <-> acyl carrier protein + fa12coa,Anteiso-C17:0 CoA Anteisoheptadecanoyl-CoA  (cytosol)
   Genes: WP_002786251.1 or CCO100_RS03200

3. 2-methylbutanoyl-CoA[acyl-carrier-protein] transferase, EC 2.3.1.180
   2-methylbutanoyl-CoA(4-) + acyl carrier protein <-> 2-methylbutanoyl-ACP,2-methylbutyryl-ACP + CoA  (cytosol)
   Genes: CCO100_RS03200 or WP_002786251.1

4. 12-methyl-tetra-decanoyl-ACP[acyl-carrier-protein] transferase, EC 2.3.1.180
   12-methyl-tetra-decanoyl-ACP + CoA <-> acyl carrier protein + fa4coa,Anteiso-C15:0 CoA Anteisopentadecanoyl-CoA  (cytosol)
   Genes: WP_002786251.1 or CCO100_RS03200

5. 2-methylpropionyl-CoA[acyl-carrier-protein] transferase, EC 2.3.1.180
   acyl carrier protein + isobutyryl-CoA(4-) <-> 2-methylpropionyl-ACP,isobutyryl-ACP + CoA  (cytosol)
   Genes: WP_002786251.1 or CCO100_RS03200

6. 14-methyl-pentadecanoyl-ACP[acyl-carrier-protein] transferase, EC 2.3.1.180
   14-methyl-pentadecanoyl-ACP + CoA <-> acyl carrier protein + fa6coa,Iso-C16:0 CoA Isohexadecanoyl-CoA  (cytosol)
   Genes: CCO100_RS03200 or WP_002786251.1

7. 15-methyl-hexa-decanoyl-ACP[acyl-carrier-protein] transferase, EC 2.3.1.180
   15-methyl-hexa-decanoyl-ACP + CoA <-> acyl carrier protein + fa11coa, Iso-C17:0 CoA Isoheptadecanoyl-CoA  (cytosol)
   Genes: CCO100_RS03200 or WP_002786251.1

8. 13-methyl-tetra-decanoyl-ACP[acyl-carrier-protein] transferase, EC 2.3.1.180
   13-methyl-tetra-decanoyl-ACP + CoA <-> acyl carrier protein + fa3coa,Iso-C15:0 CoA Isopentadecanoyl-CoA  (cytosol)
   Genes: WP_002786251.1 or CCO100_RS03200

9. 12-methyl-tridecanoyl-ACP[acyl-carrier-protein] transferase, EC 2.3.1.180
   12-methyl-tridecanoyl-ACP + CoA <-> acyl carrier protein + fa1coa,Iso-C14:0 CoA Isotetradecanoyl-CoA  (cytosol)
   Genes: CCO100_RS03200 or WP_002786251.1

10. 3-methylbutanoyl-CoA[acyl-carrier-protein] transferase, EC 2.3.1.180
   acyl carrier protein + Isovaleryl-CoA <-> 3-methylbutanoyl-ACP,isovaleryl-ACP + CoA  (cytosol)
   Genes: WP_002786251.1 or CCO100_RS03200

11. Malonyl CoAacyl carrier protein S malonyltransferase
   acyl carrier protein + Malonyl-CoA -> CoA + Malonyl-[acyl-carrier protein]  (cytosol)
   Genes: CCO100_RS03200 or WP_002786251.1

12. hexadecanoyl-ACP[acyl-carrier-protein] transferase, EC 2.3.1.180
   CoA + Palmitoyl-ACP (n-C16:0ACP) <-> acyl carrier protein + Palmitoyl-CoA (n-C16:0CoA)  (cytosol)
   Genes: CCO100_RS03200 or WP_002786251.1

13. stearyl-ACP[acyl-carrier-protein] transferase, EC 2.3.1.180
   CoA + Octadecanoyl-ACP (n-C18:0ACP) <-> acyl carrier protein + Stearoyl-CoA (n-C18:0CoA)  (cytosol)
   Genes: WP_002786251.1 or CCO100_RS03200

14. tetradecanoyl-ACP[acyl-carrier-protein] transferase, EC 2.3.1.180
   CoA + Myristoyl-ACP (n-C14:0ACP) <-> acyl carrier protein + Tetradecanoyl-CoA (n-C14:0CoA)  (cytosol)
   Genes: WP_002786251.1 or CCO100_RS03200

15. myristoyl-1-acylglycerol-3-phosphate O-acyltransferase, EC 2.3.1.51
   1-tetradecanoyl-sn-glycerol 3-phosphate + Tetradecanoyl-CoA (n-C14:0CoA) -> CoA + 1,2-ditetradecanoyl-sn-glycerol 3-phosphate  (cytosol)
   Genes: WP_025431522.1 or CCO100_RS04445

16. CDP-diacylglycerol synthetase (n-C14:0), EC 2.7.7.41
   CTP + H+ + 1,2-ditetradecanoyl-sn-glycerol 3-phosphate -> CDP-1,2-ditetradecanoylglycerol + Diphosphate  (cytosol)
   Genes: WP_002783928.1 or CCO100_RS06175

17. Phosphatidylglycerol synthase (n-C14:0), EC 2.7.8.5
   CDP-1,2-ditetradecanoylglycerol + Glycerol 3-phosphate -> CMP + H+ + Phosphatidylglycerophosphate (ditetradecanoyl, n-C14:0)  (cytosol)
   Genes: CCO100_RS02500 or pgsA

18. phosphatidylglycerol phosphate phosphatase (n-C14:0), EC 3.1.3.27
   H2O + Phosphatidylglycerophosphate (ditetradecanoyl, n-C14:0) -> Phosphatidylglycerol (ditetradecanoyl, n-C14:0) + phosphate  (cytosol)
   Genes: FOC43_RS08120 or CCO100_RS01395

19. Phosphatidylserine syntase (n-C14:0), EC 2.7.8.8
   CDP-1,2-ditetradecanoylglycerol + L-serine -> CMP + H+ + phosphatidylserine (ditetradecanoyl, n-C14:0)  (cytosol)
   Genes: CCO100_RS03080 or WP_002780658.1

20. Phosphatidylserine decarboxylase (n-C14:0), EC 4.1.1.65
   H+ + phosphatidylserine (ditetradecanoyl, n-C14:0) -> CO2 + phosphatidylethanolamine (ditetradecanoyl, n-C14:0)  (cytosol)
   Genes: FOC43_RS03415 or CCO100_RS01025

21. stearoyl-1-acylglycerol-3-phosphate O-acyltransferase, EC 2.3.1.51
   1-octadecanoyl-sn-glycerol 3-phosphate + Stearoyl-CoA (n-C18:0CoA) -> CoA + 1,2-dioctadecanoyl-sn-glycerol 3-phosphate  (cytosol)
   Genes: CCO100_RS04445 or WP_025431522.1

22. CDP-diacylglycerol synthetase (n-C18:0), EC 2.7.7.41
   CTP + H+ + 1,2-dioctadecanoyl-sn-glycerol 3-phosphate -> CDP-1,2-dioctadecanoylglycerol + Diphosphate  (cytosol)
   Genes: WP_002783928.1 or CCO100_RS06175

23. Phosphatidylglycerol synthase (n-C18:0), EC 2.7.8.5
   CDP-1,2-dioctadecanoylglycerol + Glycerol 3-phosphate -> CMP + H+ + Phosphatidylglycerophosphate (dioctadecanoyl, n-C18:0)  (cytosol)
   Genes: pgsA or CCO100_RS02500

24. phosphatidylglycerol phosphate phosphatase (n-C18:0), EC 3.1.3.27
   H2O + Phosphatidylglycerophosphate (dioctadecanoyl, n-C18:0) -> Phosphatidylglycerol (dioctadecanoyl, n-C18:0) + phosphate  (cytosol)
   Genes: FOC43_RS08120 or CCO100_RS01395

25. stearoyl-cardiolipin synthase, EC 2.7.8.-
   2 Phosphatidylglycerol (dioctadecanoyl, n-C18:0) <-> cardiolipin (tetraoctadecanoyl, n-C18:0) + Glycerol  (cytosol)

26. anteisoheptadecanoyl-cardiolipin synthase, EC 2.7.8.-
   2 Phosphatidylglycerol (14-methyl-hexadecanoyl, anteiso-C17) <-> cardiolipin (14-methyl-hexadecanoyl, anteiso-C17) + Glycerol  (cytosol)

27. isoheptadecanoyl-cardiolipin synthase, EC 2.7.8.-
   2 Phosphatidylglycerol (15-methyl-hexadecanoyl, iso-C17) <-> cardiolipin (15-methyl-hexadecanoyl, iso-C17) + Glycerol  (cytosol)

28. Phosphatidylserine syntase (n-C18:0), EC 2.7.8.8
   CDP-1,2-dioctadecanoylglycerol + L-serine -> CMP + H+ + phosphatidylserine (dioctadecanoyl, n-C18:0)  (cytosol)
   Genes: CCO100_RS03080 or WP_002780658.1

29. Phosphatidylserine decarboxylase (n-C18:0), EC 4.1.1.65
   H+ + phosphatidylserine (dioctadecanoyl, n-C18:0) -> CO2 + phosphatidylethanolamine (dioctadecanoyl, n-C18:0)  (cytosol)
   Genes: CCO100_RS01025 or FOC43_RS03415

30. palmitoyl-1-acylglycerol-3-phosphate O-acyltransferase, EC 2.3.1.51
   1-hexadecanoyl-sn-glycerol 3-phosphate + Palmitoyl-CoA (n-C16:0CoA) -> CoA + 1,2-dihexadecanoyl-sn-glycerol 3-phosphate  (cytosol)
   Genes: WP_025431522.1 or CCO100_RS04445

31. CDP-diacylglycerol synthetase (n-C16:0), EC 2.7.7.41
   CTP + H+ + 1,2-dihexadecanoyl-sn-glycerol 3-phosphate -> CDP-1,2-dihexadecanoylglycerol + Diphosphate  (cytosol)
   Genes: CCO100_RS06175 or WP_002783928.1

32. Phosphatidylglycerol synthase (n-C16:0), EC 2.7.8.5
   CDP-1,2-dihexadecanoylglycerol + Glycerol 3-phosphate -> CMP + H+ + Phosphatidylglycerophosphate (dihexadecanoyl, n-C16:0)  (cytosol)
   Genes: CCO100_RS02500 or pgsA

33. phosphatidylglycerol phosphate phosphatase (n-C16:0), EC 3.1.3.27
   H2O + Phosphatidylglycerophosphate (dihexadecanoyl, n-C16:0) -> Phosphatidylglycerol (dihexadecanoyl, n-C16:0) + phosphate  (cytosol)
   Genes: FOC43_RS08120 or CCO100_RS01395

34. Phosphatidylserine syntase (n-C16:0), EC 2.7.8.8
   CDP-1,2-dihexadecanoylglycerol + L-serine -> CMP + H+ + phosphatidylserine (dihexadecanoyl, n-C16:0)  (cytosol)
   Genes: CCO100_RS03080 or WP_002780658.1

35. Phosphatidylserine decarboxylase (n-C16:0), EC 4.1.1.65
   H+ + phosphatidylserine (dihexadecanoyl, n-C16:0) -> CO2 + phosphatidylethanolamine (dihexadecanoyl, n-C16:0)  (cytosol)
   Genes: FOC43_RS03415 or CCO100_RS01025

36. isotetradecanoyl-1-acylglycerol-3-phosphate O-acyltransferase, EC 2.3.1.51
   1-isotetradecanoyl-sn-glycerol 3-phosphate (12-methyl-tridecanoyl, iso-C14) + fa1coa,Iso-C14:0 CoA Isotetradecanoyl-CoA -> CoA + H+ + 1,2-diisotetradecanoyl-sn-glycerol 3-phosphate (12-methyl-tridecanoyl, iso-C14)  (cytosol)
   Genes: WP_025431522.1 or CCO100_RS04445

37. isotetradecanoyl-phosphatidate cytidylyltransferase, EC 2.7.7.41
   CTP + H+ + 1,2-diisotetradecanoyl-sn-glycerol 3-phosphate (12-methyl-tridecanoyl, iso-C14) -> CDP-1,2-diisotetradecanoylglycerol (12-methyl-tridecanoyl, iso-C14) + Diphosphate  (cytosol)
   Genes: WP_002783928.1 or CCO100_RS06175

38. isotetradecanoyl-CDPdiacylglycerolsn-glycerol-3-phosphate 3-phosphatidyltransferase, EC 2.7.8.5
   CDP-1,2-diisotetradecanoylglycerol (12-methyl-tridecanoyl, iso-C14) + Glycerol 3-phosphate -> CMP + H+ + Phosphatidylglycerophosphate (12-methyltridecanoyl, iso-C14)  (cytosol)
   Genes: pgsA or CCO100_RS02500

39. isotetradecanoyl-Phosphatidylglycerophosphate phosphohydrolase, EC 3.1.3.27
   H2O + Phosphatidylglycerophosphate (12-methyltridecanoyl, iso-C14) -> Phosphatidylglycerol (12-methyltridecanoyl, iso-C14) + phosphate  (cytosol)
   Genes: CCO100_RS01395 or FOC43_RS08120

40. isotetradecanoyl-CDPdiacylglycerol-serine O-phosphatidyltransferase, EC 2.7.8.8
   CDP-1,2-diisotetradecanoylglycerol (12-methyl-tridecanoyl, iso-C14) + L-serine -> CMP + H+ + Phosphatidylserine (12-methyl-tridecanoyl, iso-C14)  (cytosol)
   Genes: WP_002780658.1 or CCO100_RS03080

41. isotetradecanoyl-phosphatidylserine decarboxylase, EC 4.1.1.65
   H+ + Phosphatidylserine (12-methyl-tridecanoyl, iso-C14) -> CO2 + Phosphatidylethanolamine (12-methyl-tridecanoyl, iso-C14)  (cytosol)
   Genes: FOC43_RS03415 or CCO100_RS01025

42. isotetradecanoyl-glycerol-3-phosphate O-acyltransferase, EC 2.3.1.15
   Glycerol 3-phosphate + H+ + fa1coa,Iso-C14:0 CoA Isotetradecanoyl-CoA -> 1-isotetradecanoyl-sn-glycerol 3-phosphate (12-methyl-tridecanoyl, iso-C14) + CoA  (cytosol)
   Genes: plsY or (CCO100_RS03390 and CCO100_RS08585)

43. isopentadecanoyl-1-acylglycerol-3-phosphate O-acyltransferase, EC 2.3.1.51
   1-isopentadecanoyl-sn-glycerol 3-phosphate (13-methyl-tetradecanoyl, iso-C15) + fa3coa,Iso-C15:0 CoA Isopentadecanoyl-CoA -> CoA + H+ + 1,2-diisopentadecanoyl-sn-glycerol 3-phosphate (13-methyl-tetradecanoyl, iso-C15)  (cytosol)
   Genes: CCO100_RS04445 or WP_025431522.1

44. isopentadecanoyl-phosphatidate cytidylyltransferase, EC 2.7.7.41
   CTP + H+ + 1,2-diisopentadecanoyl-sn-glycerol 3-phosphate (13-methyl-tetradecanoyl, iso-C15) -> CDP-1,2-diisopentadecanoylglycerol (13-methyl-tetradecanoyl, iso-C15) + Diphosphate  (cytosol)
   Genes: CCO100_RS06175 or WP_002783928.1

45. isopentadecanoyl-CDPdiacylglycerolsn-glycerol-3-phosphate 3-phosphatidyltransferase, EC 2.7.8.5
   CDP-1,2-diisopentadecanoylglycerol (13-methyl-tetradecanoyl, iso-C15) + Glycerol 3-phosphate -> CMP + H+ + Phosphatidylglycerophosphate (13-methyltetradecanoyl, iso-C15)  (cytosol)
   Genes: CCO100_RS02500 or pgsA

46. isopentadecanoyl-Phosphatidylglycerophosphate phosphohydrolase, EC 3.1.3.27
   H2O + Phosphatidylglycerophosphate (13-methyltetradecanoyl, iso-C15) -> Phosphatidylglycerol (13-methyltetradecanoyl, iso-C15) + phosphate  (cytosol)
   Genes: FOC43_RS08120 or CCO100_RS01395

47. isopentadecanoyl-CDPdiacylglycerol-serine O-phosphatidyltransferase, EC 2.7.8.8
   CDP-1,2-diisopentadecanoylglycerol (13-methyl-tetradecanoyl, iso-C15) + L-serine -> CMP + H+ + Phosphatidylserine (13-methyl-tetradecanoyl, iso-C15)  (cytosol)
   Genes: CCO100_RS03080 or WP_002780658.1

48. isopentadecanoyl-phosphatidylserine decarboxylase, EC 4.1.1.65
   H+ + Phosphatidylserine (13-methyl-tetradecanoyl, iso-C15) -> CO2 + Phosphatidylethanolamine (13-methyl-tetradecanoyl, iso-C15)  (cytosol)
   Genes: CCO100_RS01025 or FOC43_RS03415

49. isopentadecanoyl-glycerol-3-phosphate O-acyltransferase, EC 2.3.1.15
   Glycerol 3-phosphate + H+ + fa3coa,Iso-C15:0 CoA Isopentadecanoyl-CoA -> 1-isopentadecanoyl-sn-glycerol 3-phosphate (13-methyl-tetradecanoyl, iso-C15) + CoA  (cytosol)
   Genes: plsY or (CCO100_RS03390 and CCO100_RS08585)

50. isoheptadecanoyl-1-acylglycerol-3-phosphate O-acyltransferase, EC 2.3.1.51
   1-isoheptadecanoyl-sn-glycerol 3-phosphate (15-methyl-hexadecanoyl, iso-C17) + fa11coa, Iso-C17:0 CoA Isoheptadecanoyl-CoA -> CoA + 1,2-diisoheptadecanoyl-sn-glycerol 3-phosphate (15-methyl-hexadecanoyl, iso-C17)  (cytosol)
   Genes: CCO100_RS04445 or WP_025431522.1

51. isoheptadecanoyl-phosphatidate cytidylyltransferase, EC 2.7.7.41
   CTP + H+ + 1,2-diisoheptadecanoyl-sn-glycerol 3-phosphate (15-methyl-hexadecanoyl, iso-C17) -> CDP-1,2-diisoheptadecanoylglycerol (15-methyl-hexadecanoyl, iso-C17) + Diphosphate  (cytosol)
   Genes: WP_002783928.1 or CCO100_RS06175

52. isoheptadecanoyl-CDPdiacylglycerolsn-glycerol-3-phosphate 3-phosphatidyltransferase, EC 2.7.8.5
   CDP-1,2-diisoheptadecanoylglycerol (15-methyl-hexadecanoyl, iso-C17) + Glycerol 3-phosphate -> CMP + H+ + Phosphatidylglycerophosphate (15-methyl-hexadecanoyl, iso-C17)  (cytosol)
   Genes: pgsA or CCO100_RS02500

53. isoheptadecanoyl-Phosphatidylglycerophosphate phosphohydrolase, EC 3.1.3.27
   H2O + Phosphatidylglycerophosphate (15-methyl-hexadecanoyl, iso-C17) -> Phosphatidylglycerol (15-methyl-hexadecanoyl, iso-C17) + phosphate  (cytosol)
   Genes: FOC43_RS08120 or CCO100_RS01395

54. isoheptadecanoyl-CDPdiacylglycerol-serine O-phosphatidyltransferase, EC 2.7.8.8
   CDP-1,2-diisoheptadecanoylglycerol (15-methyl-hexadecanoyl, iso-C17) + L-serine -> CMP + H+ + Phosphatidylserine (15-methyl-hexadecanoyl, iso-C17)  (cytosol)
   Genes: CCO100_RS03080 or WP_002780658.1

55. isoheptadecanoyl-phosphatidylserine decarboxylase, EC 4.1.1.65
   H+ + Phosphatidylserine (15-methyl-hexadecanoyl, iso-C17) -> CO2 + Phosphatidylethanolamine (15-methyl-hexadecanoyl, iso-C17)  (cytosol)
   Genes: CCO100_RS01025 or FOC43_RS03415

56. isoheptadecanoyl-glycerol-3-phosphate O-acyltransferase, EC 2.3.1.15
   Glycerol 3-phosphate + fa11coa, Iso-C17:0 CoA Isoheptadecanoyl-CoA -> 1-isoheptadecanoyl-sn-glycerol 3-phosphate (15-methyl-hexadecanoyl, iso-C17) + CoA  (cytosol)
   Genes: plsY or (CCO100_RS08585 and CCO100_RS03390)

57. isohexadecanoyl-1-acylglycerol-3-phosphate O-acyltransferase, EC 2.3.1.51
   1-isohexadecanoyl-sn-glycerol 3-phosphate (14-methyl-pentadecanoyl, iso-C16) + fa6coa,Iso-C16:0 CoA Isohexadecanoyl-CoA -> CoA + H+ + 1,2-diisohexadecanoyl-sn-glycerol 3-phosphate (14-methyl-pentadecanoyl, iso-C16)  (cytosol)
   Genes: WP_025431522.1 or CCO100_RS04445

58. isohexadecanoyl-phosphatidate cytidylyltransferase, EC 2.7.7.41
   CTP + H+ + 1,2-diisohexadecanoyl-sn-glycerol 3-phosphate (14-methyl-pentadecanoyl, iso-C16) -> CDP-1,2-diisohexadecanoylglycerol (14-methyl-pentadecanoyl, iso-C16) + Diphosphate  (cytosol)
   Genes: CCO100_RS06175 or WP_002783928.1

59. isohexadecanoyl-CDPdiacylglycerolsn-glycerol-3-phosphate 3-phosphatidyltransferase, EC 2.7.8.5
   CDP-1,2-diisohexadecanoylglycerol (14-methyl-pentadecanoyl, iso-C16) + Glycerol 3-phosphate -> CMP + H+ + Phosphatidylglycerophosphate (14-methylpentadecanoyl, iso-C16)  (cytosol)
   Genes: pgsA or CCO100_RS02500

60. isohexadecanoyl-Phosphatidylglycerophosphate phosphohydrolase, EC 3.1.3.27
   H2O + Phosphatidylglycerophosphate (14-methylpentadecanoyl, iso-C16) -> Phosphatidylglycerol (14-methylpentadecanoyl, iso-C16) + phosphate  (cytosol)
   Genes: FOC43_RS08120 or CCO100_RS01395

61. isohexadecanoyl-CDPdiacylglycerol-serine O-phosphatidyltransferase, EC 2.7.8.8
   CDP-1,2-diisohexadecanoylglycerol (14-methyl-pentadecanoyl, iso-C16) + L-serine -> CMP + H+ + Phosphatidylserine (14-methyl-pentadecanoyl, iso-C16)  (cytosol)
   Genes: CCO100_RS03080 or WP_002780658.1

62. isohexadecanoyl-phosphatidylserine decarboxylase, EC 4.1.1.65
   H+ + Phosphatidylserine (14-methyl-pentadecanoyl, iso-C16) -> CO2 + Phosphatidylethanolamine (14-methyl-pentadecanoyl, iso-C16)  (cytosol)
   Genes: CCO100_RS01025 or FOC43_RS03415

63. isohexadecanoyl-glycerol-3-phosphate O-acyltransferase, EC 2.3.1.15
   Glycerol 3-phosphate + H+ + fa6coa,Iso-C16:0 CoA Isohexadecanoyl-CoA -> 1-isohexadecanoyl-sn-glycerol 3-phosphate (14-methyl-pentadecanoyl, iso-C16) + CoA  (cytosol)
   Genes: plsY or (CCO100_RS08585 and CCO100_RS03390)

64. anteisopentadecanoyl-1-acylglycerol-3-phosphate O-acyltransferase, EC 2.3.1.51
   1-anteisopentadecanoyl-sn-glycerol 3-phosphate (12-methyl-tetradecanoyl, anteiso-C15) + fa4coa,Anteiso-C15:0 CoA Anteisopentadecanoyl-CoA -> CoA + H+ + 1,2-dianteisopentadecanoyl-sn-glycerol 3-phosphate (12-methyl-tetradecanoyl, anteiso-C15)  (cytosol)
   Genes: CCO100_RS04445 or WP_025431522.1

65. anteisopentadecanoyl-phosphatidate cytidylyltransferase, EC 2.7.7.41
   CTP + H+ + 1,2-dianteisopentadecanoyl-sn-glycerol 3-phosphate (12-methyl-tetradecanoyl, anteiso-C15) -> CDP-1,2-dianteisopentadecanoylglycerol (12-methyl-tetradecanoyl, anteiso-C15) + Diphosphate  (cytosol)
   Genes: WP_002783928.1 or CCO100_RS06175

66. anteisopentadecanoyl-CDPdiacylglycerolsn-glycerol-3-phosphate 3-phosphatidyltransferase, EC 2.7.8.5
   CDP-1,2-dianteisopentadecanoylglycerol (12-methyl-tetradecanoyl, anteiso-C15) + Glycerol 3-phosphate -> CMP + H+ + Phosphatidylglycerophosphate (12-methyl-tetradecanoyl, anteiso-C15)  (cytosol)
   Genes: CCO100_RS02500 or pgsA

67. anteisopentadecanoyl-Phosphatidylglycerophosphate phosphohydrolase, EC 3.1.3.27
   H2O + Phosphatidylglycerophosphate (12-methyl-tetradecanoyl, anteiso-C15) -> Phosphatidylglycerol (12-methyl-tetradecanoyl, anteiso-C15) + phosphate  (cytosol)
   Genes: CCO100_RS01395 or FOC43_RS08120

68. anteisopentadecanoyl-CDPdiacylglycerol-serine O-phosphatidyltransferase, EC 2.7.8.8
   CDP-1,2-dianteisopentadecanoylglycerol (12-methyl-tetradecanoyl, anteiso-C15) + L-serine -> CMP + H+ + Phosphatidylserine (12-methyl-tetradecanoyl, anteiso-C15)  (cytosol)
   Genes: WP_002780658.1 or CCO100_RS03080

69. anteisopentadecanoyl-phosphatidylserine decarboxylase, EC 4.1.1.65
   H+ + Phosphatidylserine (12-methyl-tetradecanoyl, anteiso-C15) -> CO2 + Phosphatidylethanolamine (12-methyl-tetradecanoyl, anteiso-C15)  (cytosol)
   Genes: CCO100_RS01025 or FOC43_RS03415

70. anteisopentadecanoyl-glycerol-3-phosphate O-acyltransferase, EC 2.3.1.15
   fa4coa,Anteiso-C15:0 CoA Anteisopentadecanoyl-CoA + Glycerol 3-phosphate + H+ -> 1-anteisopentadecanoyl-sn-glycerol 3-phosphate (12-methyl-tetradecanoyl, anteiso-C15) + CoA  (cytosol)
   Genes: plsY or (CCO100_RS03390 and CCO100_RS08585)

71. anteisoheptadecanoyl-1-acylglycerol-3-phosphate O-acyltransferase, EC 2.3.1.51
   1-anteisoheptadecanoyl-sn-glycerol 3-phosphate (14-methyl-hexadecanoyl, anteiso-C17) + fa12coa,Anteiso-C17:0 CoA Anteisoheptadecanoyl-CoA -> CoA + 1,2-dianteisoheptadecanoyl-sn-glycerol 3-phosphate (14-methyl-hexadecanoyl, anteiso-C17)  (cytosol)
   Genes: WP_025431522.1 or CCO100_RS04445

72. anteisoheptadecanoyl-phosphatidate cytidylyltransferase, EC 2.7.7.41
   CTP + H+ + 1,2-dianteisoheptadecanoyl-sn-glycerol 3-phosphate (14-methyl-hexadecanoyl, anteiso-C17) -> CDP-1,2-dianteisoheptadecanoylglycerol (14-methyl-hexadecanoyl, anteiso-C17) + Diphosphate  (cytosol)
   Genes: WP_002783928.1 or CCO100_RS06175

73. anteisoheptadecanoyl-CDPdiacylglycerolsn-glycerol-3-phosphate 3-phosphatidyltransferase, EC 2.7.8.5
   CDP-1,2-dianteisoheptadecanoylglycerol (14-methyl-hexadecanoyl, anteiso-C17) + Glycerol 3-phosphate -> CMP + H+ + Phosphatidylglycerophosphate (14-methyl-hexadecanoyl, anteiso-C17)  (cytosol)
   Genes: pgsA or CCO100_RS02500

74. anteisoheptadecanoyl-Phosphatidylglycerophosphate phosphohydrolase, EC 3.1.3.27
   H2O + Phosphatidylglycerophosphate (14-methyl-hexadecanoyl, anteiso-C17) -> Phosphatidylglycerol (14-methyl-hexadecanoyl, anteiso-C17) + phosphate  (cytosol)
   Genes: FOC43_RS08120 or CCO100_RS01395

75. anteisoheptadecanoyl-CDPdiacylglycerol-serine O-phosphatidyltransferase, EC 2.7.8.8
   CDP-1,2-dianteisoheptadecanoylglycerol (14-methyl-hexadecanoyl, anteiso-C17) + L-serine -> CMP + H+ + Phosphatidylserine (14-methyl-hexadecanoyl, anteiso-C17)  (cytosol)
   Genes: WP_002780658.1 or CCO100_RS03080

76. anteisoheptadecanoyl-phosphatidylserine decarboxylase, EC 4.1.1.65
   H+ + Phosphatidylserine (14-methyl-hexadecanoyl, anteiso-C17) -> CO2 + Phosphatidylethanolamine (14-methyl-hexadecanoyl, anteiso-C17)  (cytosol)
   Genes: FOC43_RS03415 or CCO100_RS01025

77. anteisoheptadecanoyl-glycerol-3-phosphate O-acyltransferase, EC 2.3.1.15
   fa12coa,Anteiso-C17:0 CoA Anteisoheptadecanoyl-CoA + Glycerol 3-phosphate -> 1-anteisoheptadecanoyl-sn-glycerol 3-phosphate (14-methyl-hexadecanoyl, anteiso-C17) + CoA  (cytosol)
   Genes: plsY or (CCO100_RS08585 and CCO100_RS03390)

78. N-Acyl-L-amino-acid amidohydrolase
   N-Acyl-L-amino acid + H2O <-> R total + H+ + L-2-Amino acid  (cytosol)
   Genes: WP_002786159.1

79. 6-carboxyhexanoate-CoA ligase, EC 6.2.1.14
   ATP + CoA + Pimelate -> AMP + Pimeloyl-CoA + Diphosphate  (cytosol)

80. Choline dehydrogenase (NADP)
   Choline + NADP+ <-> betaine aldehyde + H+ + NADPH  (cytosol)
   Genes: WP_002786559.1 or CCO100_RS05890

81. diacylglycerol kinase (n-C12:0), EC 2.7.1.107
   1,2-Diacyl-sn-glycerol (didodecanoyl, n-C12:0) + ATP -> ADP + H+ + 1,2-didodecanoyl-sn-glycerol 3-phosphate  (cytosol)
   Genes: FOC43_RS06245 or CCO100_RS00745

82. CDP-diacylglycerol synthetase (n-C12:0), EC 2.7.7.41
   CTP + H+ + 1,2-didodecanoyl-sn-glycerol 3-phosphate -> CDP-1,2-didodecanoylglycerol + Diphosphate  (cytosol)
   Genes: CCO100_RS06175 or WP_002783928.1

83. Phosphatidylglycerol synthase (n-C12:0), EC 2.7.8.5
   CDP-1,2-didodecanoylglycerol + Glycerol 3-phosphate -> CMP + H+ + Phosphatidylglycerophosphate (didodecanoyl, n-C12:0)  (cytosol)
   Genes: pgsA or CCO100_RS02500

84. phosphatidylglycerol phosphate phosphatase (n-C14:0), EC 3.1.3.27
   H2O + Phosphatidylglycerophosphate (didodecanoyl, n-C12:0) -> Phosphatidylglycerol (didodecanoyl, n-C12:0) + phosphate  (cytosol)
   Genes: CCO100_RS01395 or FOC43_RS08120

85. Phosphatidylserine syntase (n-C12:0), EC 2.7.8.8
   CDP-1,2-didodecanoylglycerol + L-serine -> CMP + H+ + phosphatidylserine (didodecanoyl, n-C12:0)  (cytosol)
   Genes: WP_002780658.1 or CCO100_RS03080

86. Phosphatidylserine decarboxylase (n-C12:0), EC 4.1.1.65
   H+ + phosphatidylserine (didodecanoyl, n-C12:0) -> CO2 + phosphatidylethanolamine (didodecanoyl, n-C12:0)  (cytosol)
   Genes: FOC43_RS03415 or CCO100_RS01025

87. diacylglycerol kinase (n-C14:0), EC 2.7.1.107
   1,2-Diacyl-sn-glycerol (ditetradecanoyl, n-C14:0) + ATP -> ADP + H+ + 1,2-ditetradecanoyl-sn-glycerol 3-phosphate  (cytosol)
   Genes: FOC43_RS06245 or CCO100_RS00745

88. diacylglycerol kinase (n-C14:1), EC 2.7.1.107
   1,2-Diacyl-sn-glycerol (ditetradec-7-enoyl, n-C14:1) + ATP -> ADP + H+ + 1,2-ditetradec-7-enoyl-sn-glycerol 3-phosphate  (cytosol)
   Genes: FOC43_RS06245 or CCO100_RS00745

89. CDP-diacylglycerol synthetase (n-C14:1), EC 2.7.7.41
   CTP + H+ + 1,2-ditetradec-7-enoyl-sn-glycerol 3-phosphate -> CDP-1,2-ditetradec-7-enoylglycerol + Diphosphate  (cytosol)
   Genes: WP_002783928.1 or CCO100_RS06175

90. Phosphatidylglycerol synthase (n-C14:1), EC 2.7.8.5
   CDP-1,2-ditetradec-7-enoylglycerol + Glycerol 3-phosphate -> CMP + H+ + Phosphatidylglycerophosphate (ditetradec-7-enoyl, n-C14:1)  (cytosol)
   Genes: pgsA or CCO100_RS02500

91. phosphatidylglycerol phosphate phosphatase (n-C14:1), EC 3.1.3.27
   H2O + Phosphatidylglycerophosphate (ditetradec-7-enoyl, n-C14:1) -> Phosphatidylglycerol (ditetradec-7-enoyl, n-C14:1) + phosphate  (cytosol)
   Genes: CCO100_RS01395 or FOC43_RS08120

92. Phosphatidylserine syntase (n-C14:1), EC 2.7.8.8
   CDP-1,2-ditetradec-7-enoylglycerol + L-serine -> CMP + H+ + phosphatidylserine (ditetradec-7-enoyl, n-C14:1)  (cytosol)
   Genes: CCO100_RS03080 or WP_002780658.1

93. Phosphatidylserine decarboxylase (n-C14:1), EC 4.1.1.65
   H+ + phosphatidylserine (ditetradec-7-enoyl, n-C14:1) -> CO2 + phosphatidylethanolamine (ditetradec-7-enoyl, n-C14:1)  (cytosol)
   Genes: FOC43_RS03415 or CCO100_RS01025

94. diacylglycerol kinase (n-C16:0), EC 2.7.1.107
   1,2-Diacyl-sn-glycerol (dihexadecanoyl, n-C16:0) + ATP -> ADP + H+ + 1,2-dihexadecanoyl-sn-glycerol 3-phosphate  (cytosol)
   Genes: FOC43_RS06245 or CCO100_RS00745

95. diacylglycerol kinase (n-C16:1), EC 2.7.1.107
   1,2-Diacyl-sn-glycerol (dihexadec-9-enoyl, n-C16:1) + ATP -> ADP + H+ + 1,2-dihexadec-9-enoyl-sn-glycerol 3-phosphate  (cytosol)
   Genes: CCO100_RS00745 or FOC43_RS06245

96. CDP-diacylglycerol synthetase (n-C16:1), EC 2.7.7.41
   CTP + H+ + 1,2-dihexadec-9-enoyl-sn-glycerol 3-phosphate -> CDP-1,2-dihexadec-9-enoylglycerol + Diphosphate  (cytosol)
   Genes: CCO100_RS06175 or WP_002783928.1

97. Phosphatidylglycerol synthase (n-C16:1), EC 2.7.8.5
   CDP-1,2-dihexadec-9-enoylglycerol + Glycerol 3-phosphate -> CMP + H+ + Phosphatidylglycerophosphate (dihexadec-9-enoyl, n-C16:1)  (cytosol)
   Genes: pgsA or CCO100_RS02500

98. phosphatidylglycerol phosphate phosphatase (n-C16:1), EC 3.1.3.27
   H2O + Phosphatidylglycerophosphate (dihexadec-9-enoyl, n-C16:1) -> Phosphatidylglycerol (dihexadec-9-enoyl, n-C16:1) + phosphate  (cytosol)
   Genes: CCO100_RS01395 or FOC43_RS08120

99. Phosphatidylserine syntase (n-C16:1), EC 2.7.8.8
   CDP-1,2-dihexadec-9-enoylglycerol + L-serine -> CMP + H+ + phosphatidylserine (dihexadec-9-enoyl, n-C16:1)  (cytosol)
   Genes: WP_002780658.1 or CCO100_RS03080

100. Phosphatidylserine decarboxylase (n-C16:1), EC 4.1.1.65
   H+ + phosphatidylserine (dihexadec-9-enoyl, n-C16:1) -> CO2 + phosphatidylethanolamine (dihexadec-9enoyl, n-C16:1)  (cytosol)
   Genes: FOC43_RS03415 or CCO100_RS01025

101. diacylglycerol kinase (n-C18:0), EC 2.7.1.107
   1,2-Diacyl-sn-glycerol (dioctadecanoyl, n-C18:0) + ATP -> ADP + H+ + 1,2-dioctadecanoyl-sn-glycerol 3-phosphate  (cytosol)
   Genes: FOC43_RS06245 or CCO100_RS00745

102. diacylglycerol kinase (n-C18:1), EC 2.7.1.107
   1,2-Diacyl-sn-glycerol (dioctadec-11-enoyl, n-C18:1) + ATP -> ADP + H+ + 1,2-dioctadec-11-enoyl-sn-glycerol 3-phosphate  (cytosol)
   Genes: CCO100_RS00745 or FOC43_RS06245

103. CDP-diacylglycerol synthetase (n-C18:1), EC 2.7.7.41
   CTP + H+ + 1,2-dioctadec-11-enoyl-sn-glycerol 3-phosphate -> CDP-1,2-dioctadec-11-enoylglycerol + Diphosphate  (cytosol)
   Genes: WP_002783928.1 or CCO100_RS06175

104. Phosphatidylglycerol synthase (n-C18:1), EC 2.7.8.5
   CDP-1,2-dioctadec-11-enoylglycerol + Glycerol 3-phosphate -> CMP + H+ + Phosphatidylglycerophosphate (dioctadec-11-enoyl, n-C18:1)  (cytosol)
   Genes: CCO100_RS02500 or pgsA

105. phosphatidylglycerol phosphate phosphatase (n-C18:1), EC 3.1.3.27
   H2O + Phosphatidylglycerophosphate (dioctadec-11-enoyl, n-C18:1) -> Phosphatidylglycerol (dioctadec-11-enoyl, n-C18:1) + phosphate  (cytosol)
   Genes: FOC43_RS08120 or CCO100_RS01395

106. Phosphatidylserine syntase (n-C18:1), EC 2.7.8.8
   CDP-1,2-dioctadec-11-enoylglycerol + L-serine -> CMP + H+ + phosphatidylserine (dioctadec-11-enoyl, n-C18:1)  (cytosol)
   Genes: CCO100_RS03080 or WP_002780658.1

107. Phosphatidylserine decarboxylase (n-C18:1), EC 4.1.1.65
   H+ + phosphatidylserine (dioctadec-11-enoyl, n-C18:1) -> CO2 + phosphatidylethanolamine (dioctadec-11-enoyl, n-C18:1)  (cytosol)
   Genes: CCO100_RS01025 or FOC43_RS03415

108. Ethanolamine-Phosphate Cytidylyltransferase, EC 2.7.7.14
   (2-Aminoethyl)phosphonate + CTP + H+ -> CMP-2-aminoethylphosphonate + Diphosphate  (cytosol)
   Genes: CCO100_RS06440

109. glycerol-3-phosphate acyltransferase (C12:0), EC 2.3.1.15
   Dodecanoyl-ACP (n-C12:0ACP) + Glycerol 3-phosphate -> 1-acyl-sn-glycerol 3-phosphate(2-) + acyl carrier protein  (cytosol)
   Genes: plsY or (CCO100_RS03390 and CCO100_RS08585)

110. 1-tetradecanoyl-sn-glycerol 3-phosphate O-acyltransferase (n-C12:0), EC 2.3.1.51
   1-acyl-sn-glycerol 3-phosphate(2-) + Dodecanoyl-ACP (n-C12:0ACP) -> acyl carrier protein + 1,2-didodecanoyl-sn-glycerol 3-phosphate  (cytosol)
   Genes: WP_025431522.1 or CCO100_RS04445

111. glycerol-3-phosphate acyltransferase (C14:0), EC 2.3.1.15
   Glycerol 3-phosphate + Myristoyl-ACP (n-C14:0ACP) -> 1-tetradecanoyl-sn-glycerol 3-phosphate + acyl carrier protein  (cytosol)
   Genes: plsY or (CCO100_RS08585 and CCO100_RS03390)

112. 1-tetradecanoyl-sn-glycerol 3-phosphate O-acyltransferase (n-C14:0), EC 2.3.1.51
   1-tetradecanoyl-sn-glycerol 3-phosphate + Myristoyl-ACP (n-C14:0ACP) -> acyl carrier protein + 1,2-ditetradecanoyl-sn-glycerol 3-phosphate  (cytosol)
   Genes: CCO100_RS04445 or WP_025431522.1

113. glycerol-3-phosphate acyltransferase (C14:1), EC 2.3.1.15
   Glycerol 3-phosphate + cis-tetradec-7-enoyl-[acyl-carrier protein] (n-C14:1) -> 1-tetradec-7-enoyl-sn-glycerol 3-phosphate + acyl carrier protein  (cytosol)
   Genes: plsY or (CCO100_RS03390 and CCO100_RS08585)

114. 1-tetradec-7-enoyl-sn-glycerol 3-phosphate O-acyltransferase (n-C14:1), EC 2.3.1.51
   1-tetradec-7-enoyl-sn-glycerol 3-phosphate + cis-tetradec-7-enoyl-[acyl-carrier protein] (n-C14:1) -> acyl carrier protein + 1,2-ditetradec-7-enoyl-sn-glycerol 3-phosphate  (cytosol)
   Genes: WP_025431522.1 or CCO100_RS04445

115. glycerol-3-phosphate acyltransferase (C16:0), EC 2.3.1.15
   Glycerol 3-phosphate + Palmitoyl-ACP (n-C16:0ACP) -> 1-hexadecanoyl-sn-glycerol 3-phosphate + acyl carrier protein  (cytosol)
   Genes: plsY or (CCO100_RS03390 and CCO100_RS08585)

116. 1-hexadecanoyl-sn-glycerol 3-phosphate O-acyltransferase (n-C16:0), EC 2.3.1.51
   1-hexadecanoyl-sn-glycerol 3-phosphate + Palmitoyl-ACP (n-C16:0ACP) -> acyl carrier protein + 1,2-dihexadecanoyl-sn-glycerol 3-phosphate  (cytosol)
   Genes: CCO100_RS04445 or WP_025431522.1

117. glycerol-3-phosphate acyltransferase (C16:1), EC 2.3.1.15
   Glycerol 3-phosphate + cis-hexadec-9-enoyl-[acyl-carrier protein] (n-C16:1) -> 1-hexadec-9-enoyl-sn-glycerol 3-phosphate + acyl carrier protein  (cytosol)
   Genes: plsY or (CCO100_RS03390 and CCO100_RS08585)

118. 1-hexadec-7-enoyl-sn-glycerol 3-phosphate O-acyltransferase (n-C16:1), EC 2.3.1.51
   1-hexadec-9-enoyl-sn-glycerol 3-phosphate + cis-hexadec-9-enoyl-[acyl-carrier protein] (n-C16:1) -> acyl carrier protein + 1,2-dihexadec-9-enoyl-sn-glycerol 3-phosphate  (cytosol)
   Genes: CCO100_RS04445 or WP_025431522.1

119. glycerol-3-phosphate acyltransferase (C18:0), EC 2.3.1.15
   Glycerol 3-phosphate + Octadecanoyl-ACP (n-C18:0ACP) -> 1-octadecanoyl-sn-glycerol 3-phosphate + acyl carrier protein  (cytosol)
   Genes: plsY or (CCO100_RS08585 and CCO100_RS03390)

120. 1-octadecanoyl-sn-glycerol 3-phosphate O-acyltransferase (n-C18:0), EC 2.3.1.51
   1-octadecanoyl-sn-glycerol 3-phosphate + Octadecanoyl-ACP (n-C18:0ACP) -> acyl carrier protein + 1,2-dioctadecanoyl-sn-glycerol 3-phosphate  (cytosol)
   Genes: CCO100_RS04445 or WP_025431522.1

121. glycerol-3-phosphate acyltransferase (C18:1), EC 2.3.1.15
   Glycerol 3-phosphate + cis-octadec-11-enoyl-[acyl-carrier protein] (n-C18:1) -> 1-octadec-11-enoyl-sn-glycerol 3-phosphate + acyl carrier protein  (cytosol)
   Genes: plsY or (CCO100_RS08585 and CCO100_RS03390)

122. 1-octadec-7-enoyl-sn-glycerol 3-phosphate O-acyltransferase (n-C18:1), EC 2.3.1.51
   1-octadec-11-enoyl-sn-glycerol 3-phosphate + cis-octadec-11-enoyl-[acyl-carrier protein] (n-C18:1) -> acyl carrier protein + 1,2-dioctadec-11-enoyl-sn-glycerol 3-phosphate  (cytosol)
   Genes: CCO100_RS04445 or WP_025431522.1

123. Glycerol-3-Phosphate Dehydrogenase (NAD), EC 1.1.1.94
   Glycerol 3-phosphate + NAD+ <-> Dihydroxyacetone phosphate + H+ + NADH  (cytosol)
   Genes: CCO100_RS01825 or CCO100_RS01825

124. Acyl-CoA:glycerone-phosphate O-acyltransferase
   Acyl coenzyme A + Dihydroxyacetone phosphate <-> 1-acylglycerone 3-phosphate(2-) + CoA + H+  (cytosol)
   Genes: CCO100_RS07100 or WP_002779370.1

125. glycerol-3-phosphate dehydrogenase (NADP), EC 1.1.1.94
   Glycerol 3-phosphate + NADP+ -> Dihydroxyacetone phosphate + H+ + NADPH  (cytosol)
   Genes: CCO100_RS01825 or CCO100_RS01825

126. glycerol-3-phosphate dehydrogenase (ubiquinone-8), EC 1.1.99.5
   Glycerol 3-phosphate + Ubiquinone-8 -> Dihydroxyacetone phosphate + Ubiquinol-8  (cytosol)
   Genes: FOC43_RS01685

127. glycerol 3 phosphate dehydrogenase FAD irreversible
   FAD + Glycerol 3-phosphate -> Dihydroxyacetone phosphate + FADH2  (cytosol)
   Genes: FOC43_RS01685

128. Phosphatidylcholine:Sterol O-Acyltransferase, EC 2.3.1.43
   cholesterol + Phosphatidylcholine -> lysophosphatidylcholine + cholesterol ester  (cytosol)
   Genes: WP_002783227.1 or CCO100_RS08125

129. Lysolecithin 2,3-acylmutase
   2-Acyl-Sn-Glycero-3-Phosphocholine <-> lysophosphatidylcholine  (cytosol)
   Genes: glmM or CCO100_RS06450 or CCO100_RS08575

130. anteisoheptadecanoyl-Diacylglycerol kinase, EC 2.7.1.107
   1,2-Dianteisoheptadecanoyl-sn-glycerol + ATP -> ADP + H+ + 1,2-dianteisoheptadecanoyl-sn-glycerol 3-phosphate (14-methyl-hexadecanoyl, anteiso-C17)  (cytosol)
   Genes: FOC43_RS06245 or CCO100_RS00745

131. anteisopentadecanoyl-Diacylglycerol kinase, EC 2.7.1.107
   1,2-Dianteisopentadecanoyl-sn-glycerol + ATP -> ADP + H+ + 1,2-dianteisopentadecanoyl-sn-glycerol 3-phosphate (12-methyl-tetradecanoyl, anteiso-C15)  (cytosol)
   Genes: CCO100_RS00745 or FOC43_RS06245

132. isoheptadecanoyl-Diacylglycerol kinase, EC 2.7.1.107
   1,2-Diisoheptadecanoyl-sn-glycerol + ATP -> ADP + H+ + 1,2-diisoheptadecanoyl-sn-glycerol 3-phosphate (15-methyl-hexadecanoyl, iso-C17)  (cytosol)
   Genes: FOC43_RS06245 or CCO100_RS00745

133. isohexadecanoyl-Diacylglycerol kinase, EC 2.7.1.107
   1,2-Diisohexadecanoyl-sn-glycerol + ATP -> ADP + H+ + 1,2-diisohexadecanoyl-sn-glycerol 3-phosphate (14-methyl-pentadecanoyl, iso-C16)  (cytosol)
   Genes: CCO100_RS00745 or FOC43_RS06245

134. isopentadecanoyl-Diacylglycerol kinase, EC 2.7.1.107
   1,2-Diisopentadecanoyl-sn-glycerol + ATP -> ADP + H+ + 1,2-diisopentadecanoyl-sn-glycerol 3-phosphate (13-methyl-tetradecanoyl, iso-C15)  (cytosol)
   Genes: CCO100_RS00745 or FOC43_RS06245

135. isotetradecanoyl-Diacylglycerol kinase, EC 2.7.1.107
   1,2-Diisotetradecanoyl-sn-glycerol + ATP -> ADP + H+ + 1,2-diisotetradecanoyl-sn-glycerol 3-phosphate (12-methyl-tridecanoyl, iso-C14)  (cytosol)
   Genes: FOC43_RS06245 or CCO100_RS00745

136. CTP:N-methylethanolamine-phosphate cytidylyltransferase
   N-methylethanolaminium phosphate(1-) + CTP + H+ <-> CDP-N-methylethanolamine + Diphosphate  (cytosol)
   Genes: CCO100_RS01410

137. Phosphoethanolamine Cytidyltransferase, EC 2.7.7.14
   CTP + O-phosphonatoethanaminium(1-) + H+ -> CDP-ethanolamine(1-) + Diphosphate  (cytosol)
   Genes: CCO100_RS06440

138. Alkyl Acylglycerol Phosphoethanolamine Transferase
   1-alkyl 2-acylglycerol + CDP-ethanolamine(1-) + H+ -> 1-alkyl 2-acylglycerol 3-phosphoethanolamine + CMP + H2O  (cytosol)
   Genes: mraY or CCO100_RS00350

Genes: CCO100_RS03200, WP_002786251.1, WP_025431522.1, CCO100_RS04445, mraY, CCO100_RS00350, WP_002786159.1, WP_002786559.1, CCO100_RS05890, FOC43_RS06245, CCO100_RS00745, CCO100_RS06175, WP_002783928.1, CCO100_RS06440, plsY, CCO100_RS03390, CCO100_RS08585, CCO100_RS01825, FOC43_RS01685, CCO100_RS07100, WP_002779370.1, WP_002783227.1, CCO100_RS08125, glmM, CCO100_RS06450, CCO100_RS08575, CCO100_RS01410, CCO100_RS01395, FOC43_RS08120, pgsA, CCO100_RS02500, FOC43_RS03415, CCO100_RS01025, WP_002780658.1, CCO100_RS03080

Subsystem: Glycerophospholipid metabolism